# Propanoate metabolism - Oryza sativa japonica (Japanese rice) (RAPDB)
KEGG pathway dosa00640
Organism: Oryza sativa japonica (Japanese rice) (RAPDB) (Eukaryotes > Plants > Monocots > Grass family)
Derived from the reference map by orthology, which does not show that the pathway is active here.
Class: Metabolism > Carbohydrate metabolism

Malonate semialdehyde pathway, propanoyl-CoA => acetyl-CoA (module M00013, partly present)
1. Propanoyl-CoA <=> Propenoyl-CoA. Propanoyl-CoA + Oxygen <=> Propenoyl-CoA + Hydrogen peroxide (R12356, EC 1.3.3.6). Catalysed by acyl-CoA oxidase: (RAP-DB) Os01g0159400 (Os01g0159400), (RAP-DB) Os05g0163700 (Os05g0163700), (RAP-DB) Os06g0103500 (Os06g0103500), (RAP-DB) Os06g0346300 (Os06g0346300), (RAP-DB) Os06g0347100 (Os06g0347100), (RAP-DB) Os06g0354500 (Os06g0354500).
2. Propenoyl-CoA <=> 3-Hydroxypropionyl-CoA. 3-Hydroxypropionyl-CoA <=> Propenoyl-CoA + H2O (R03045, EC 4.2.1.17). Catalysed by enoyl-CoA hydratase: Os03g0310400.
3. 3-Hydroxypropionyl-CoA => 3-Hydroxypropanoate. 3-Hydroxypropanoate + CoA <=> 3-Hydroxypropionyl-CoA + H2O (R03158, EC 3.1.2.4). Catalysed by 3-hydroxyisobutyryl-CoA hydrolase: Os01g0752200, Os06g0594100, Os10g0552900, Os10g0572700, Os10g0572800, Os12g0264500.
4. 3-Hydroxypropanoate <=> 3-Oxopropanoate. 3-Hydroxypropanoate + NAD+ <=> 3-Oxopropanoate + NADH + H+ (R01608, EC 1.1.1.59). Catalysed by 3-hydroxyisobutyrate/3-hydroxypropionate dehydrogenase: Os06g0677400.
5. 3-Oxopropanoate => Acetyl-CoA. 3-Oxopropanoate + CoA + NAD+ <=> Acetyl-CoA + CO2 + NADH + H+ (R00705, EC 1.2.1.18, 1.2.1.27). Catalysed by malonate-semialdehyde dehydrogenase (acetylating) / methylmalonate-semialdehyde dehydrogenase: Os07g0188800. Alternatively: 3-Oxopropanoate + CoA + NADP+ <=> Acetyl-CoA + CO2 + NADPH + H+ (R00706, EC 1.2.1.18). Catalysed by malonate-semialdehyde dehydrogenase (acetylating) / methylmalonate-semialdehyde dehydrogenase: Os07g0188800.

Further reactions
- (2S,3R)-3-Hydroxybutane-1,2,3-tricarboxylate <=> Succinate. (2S,3R)-3-Hydroxybutane-1,2,3-tricarboxylate <=> Pyruvate + Succinate (R00409, EC 4.1.3.30). Catalysed by isocitrate/methylisocitrate lyase: Os07g0529000.
- Propanoyl-CoA <=> Propionyladenylate. Propionyladenylate + CoA <=> AMP + Propanoyl-CoA (R00926, EC 6.2.1.1). Catalysed by acetyl-CoA synthetase: (RAP-DB) Os02g0525900 (Os02g0525900).
- Propionyladenylate <=> Propanoate. ATP + Propanoate <=> Diphosphate + Propionyladenylate (R01354, EC 6.2.1.1). Catalysed by acetyl-CoA synthetase: (RAP-DB) Os02g0525900.
- Thiamin diphosphate + 2-Oxobutanoate => 2-(alpha-Hydroxypropyl)thiamine diphosphate. 2-Oxobutanoate + Thiamin diphosphate <=> 2-(alpha-Hydroxypropyl)thiamine diphosphate + CO2 (R10996, EC 1.2.4.4). Catalysed by 2-oxoisovalerate dehydrogenase E1 component subunit alpha: Os12g0183100; 2-oxoisovalerate dehydrogenase E1 component subunit beta: Os07g0170100.
- 2-(alpha-Hydroxypropyl)thiamine diphosphate + Enzyme N6-(lipoyl)lysine <=> Enzyme N6-(S-propyldihydrolipoyl)lysine + Thiamin diphosphate (R10997, EC 1.2.4.4). Catalysed by 2-oxoisovalerate dehydrogenase E1 component subunit alpha: Os12g0183100; 2-oxoisovalerate dehydrogenase E1 component subunit beta: Os07g0170100.
- Enzyme N6-(S-propyldihydrolipoyl)lysine => Enzyme N6-(dihydrolipoyl)lysine + Propanoyl-CoA. Propanoyl-CoA + Enzyme N6-(dihydrolipoyl)lysine <=> CoA + Enzyme N6-(S-propyldihydrolipoyl)lysine (R10998, EC 2.3.1.168). Catalysed by 2-oxoisovalerate dehydrogenase E2 component (dihydrolipoyl transacylase): Os01g0314100.
- Enzyme N6-(dihydrolipoyl)lysine => Enzyme N6-(lipoyl)lysine. Enzyme N6-(dihydrolipoyl)lysine + NAD+ <=> Enzyme N6-(lipoyl)lysine + NADH + H+ (R07618, EC 1.8.1.4). Catalysed by dihydrolipoyl dehydrogenase: Os01g0328700, Os01g0337900.
- Malonyl-CoA => Acetyl-CoA. Malonyl-CoA <=> Acetyl-CoA + CO2 (R00233, EC 4.1.1.9). Catalysed by malonyl-CoA decarboxylase: (RAP-DB) Os09g0394100 (Os09g0394100).
- (S)-Methylmalonate semialdehyde => Propanoyl-CoA. (S)-Methylmalonate semialdehyde + CoA + NAD+ <=> Propanoyl-CoA + CO2 + NADH + H+ (R00935, EC 1.2.1.27). Catalysed by malonate-semialdehyde dehydrogenase (acetylating) / methylmalonate-semialdehyde dehydrogenase: Os07g0188800.
- Succinate <=> Succinyl-CoA. GTP + Succinate + CoA <=> GDP + Orthophosphate + Succinyl-CoA (R00432, EC 6.2.1.4). Catalysed by succinyl-CoA synthetase beta subunit: Os02g0621700.
- 2-Hydroxybutanoic acid <=> 2-Oxobutanoate. 2-Hydroxybutanoic acid + NAD+ <=> 2-Oxobutanoate + NADH + H+ (R01000, EC 1.1.1.27). Catalysed by L-lactate dehydrogenase: (RAP-DB) Os02g0105400 (Os02g0105400), (RAP-DB) Os06g0104900 (Os06g0104900).
